# Biosynthesis of cofactors - Nonomuraea coxensis (part 1 of 2)
KEGG pathway ncx01240
Organism: Nonomuraea coxensis (Prokaryotes > Bacteria > Actinomycetota > Nonomuraea)
Derived from the reference map by orthology, which does not show that the pathway is active here.
Class: Pathway map

Cobalamin biosynthesis, cobyrinate a,c-diamide => cobalamin (module M00122, complete in this genome)
Step 1: Cob(II)yrinate a,c diamide => Adenosyl cobyrinate a,c diamide. 2 ATP + 2 Cob(II)yrinate a,c diamide + [Reduced NADPH---hemoprotein reductase] <=> 2 Triphosphate + 2 Adenosyl cobyrinate a,c diamide + [Oxidized NADPH---hemoprotein reductase] (R12184, EC 2.5.1.17). Catalysed by cob(I)alamin adenosyltransferase: Nocox_08040.
Step 2: Adenosyl cobyrinate a,c diamide => Adenosyl cobyrinate hexaamide. Adenosyl cobyrinate a,c diamide + 4 L-Glutamine + 4 ATP + 4 H2O <=> Adenosyl cobyrinate hexaamide + 4 L-Glutamate + 4 Orthophosphate + 4 ADP (R05225, EC 6.3.5.10). Catalysed by adenosylcobyric acid synthase: cobQ2 (Nocox_32600).
Step 3: Adenosyl cobyrinate hexaamide => Adenosyl cobinamide. ATP + Adenosyl cobyrinate hexaamide + (R)-1-Aminopropan-2-ol <=> ADP + Orthophosphate + Adenosyl cobinamide (R07302, EC 6.3.1.10). Catalysed by adenosylcobinamide-phosphate synthase: Nocox_33670.
Step 4: Adenosyl cobinamide => Adenosyl cobinamide phosphate. Adenosyl cobinamide + ATP <=> Adenosyl cobinamide phosphate + ADP (R05221, EC 2.7.1.156). Catalysed by adenosylcobinamide kinase / adenosylcobinamide-phosphate guanylyltransferase: cobU (Nocox_14505). Alternatively: Adenosyl cobinamide + GTP <=> Adenosyl cobinamide phosphate + GDP (R06558, EC 2.7.1.156). Catalysed by adenosylcobinamide kinase / adenosylcobinamide-phosphate guanylyltransferase: cobU.
- Alternative to steps 3-4: Adenosyl cobyrinate hexaamide => Adenosyl cobinamide phosphate. Adenosyl cobyrinate hexaamide + D-1-Aminopropan-2-ol O-phosphate + ATP <=> Adenosyl cobinamide phosphate + ADP + Orthophosphate (R06529, EC 6.3.1.10). Catalysed by adenosylcobinamide-phosphate synthase: Nocox_33670.
Step 5: Adenosyl cobinamide phosphate => Adenosine-GDP-cobinamide. Adenosyl cobinamide phosphate + GTP <=> Adenosine-GDP-cobinamide + Diphosphate (R05222, EC 2.7.7.62). Catalysed by adenosylcobinamide kinase / adenosylcobinamide-phosphate guanylyltransferase: cobU.
Step 6: New starting compound: Dimethylbenzimidazole => N1-(5-Phospho-alpha-D-ribosyl)-5,6-dimethylbenzimidazole. Nicotinate D-ribonucleotide + Dimethylbenzimidazole <=> Nicotinate + N1-(5-Phospho-alpha-D-ribosyl)-5,6-dimethylbenzimidazole + H+ (R04148, EC 2.4.2.21). Catalysed by nicotinate-nucleotide--dimethylbenzimidazole phosphoribosyltransferase: cobT (Nocox_32410).
Step 7: N1-(5-Phospho-alpha-D-ribosyl)-5,6-dimethylbenzimidazole => alpha-Ribazole. N1-(5-Phospho-alpha-D-ribosyl)-5,6-dimethylbenzimidazole + H2O <=> alpha-Ribazole + Orthophosphate (R04594, EC 3.1.3.73). Catalysed by ribonuclease H / adenosylcobalamin/alpha-ribazole phosphatase: pspA5 (Nocox_30505).
Step 8: Adenosine-GDP-cobinamide + alpha-Ribazole => Cobamide coenzyme. Cobamide coenzyme + GMP <=> Adenosine-GDP-cobinamide + alpha-Ribazole (R05223, EC 2.7.8.26). Catalysed by adenosylcobinamide-GDP ribazoletransferase: cobS (Nocox_14495).

Heme biosynthesis, bacteria, glutamyl-tRNA => coproporphyrin III => heme (module M00926, complete in this genome)
Step 1: L-Glutamyl-tRNA(Glu) => (S)-4-Amino-5-oxopentanoate. L-Glutamyl-tRNA(Glu) + NADPH + H+ <=> (S)-4-Amino-5-oxopentanoate + tRNA(Glu) + NADP+ (R04109, EC 1.2.1.70). Catalysed by glutamyl-tRNA reductase: hemA1 (Nocox_02000).
Step 2: (S)-4-Amino-5-oxopentanoate => 5-Aminolevulinate. 5-Aminolevulinate <=> (S)-4-Amino-5-oxopentanoate (R02272, EC 5.4.3.8). Catalysed by glutamate-1-semialdehyde 2,1-aminomutase: hemL (Nocox_02025), fumI (Nocox_34140).
Step 3: 5-Aminolevulinate => Porphobilinogen. 2 5-Aminolevulinate <=> Porphobilinogen + 2 H2O (R00036, EC 4.2.1.24). Catalysed by porphobilinogen synthase: hemB (Nocox_02015).
Step 4: Porphobilinogen => Hydroxymethylbilane. 4 Porphobilinogen + H2O <=> Hydroxymethylbilane + 4 Ammonia (R00084, EC 2.5.1.61). Catalysed by hydroxymethylbilane synthase: hemC (Nocox_02005).
Step 5: Hydroxymethylbilane => Uroporphyrinogen III. Hydroxymethylbilane <=> Uroporphyrinogen III + H2O (R03165, EC 4.2.1.75). Catalysed by uroporphyrinogen-III synthase: Nocox_26215; uroporphyrinogen III methyltransferase / synthase: nasF (Nocox_02010).
Step 6: Uroporphyrinogen III => Coproporphyrinogen III. Uroporphyrinogen III <=> Coproporphyrinogen III + 4 CO2 (R03197, EC 4.1.1.37). Catalysed by uroporphyrinogen decarboxylase: hemE (Nocox_29965).
Step 7: Coproporphyrinogen III => Coproporphyrin III. Coproporphyrinogen III + 3 Oxygen <=> Coproporphyrin III + 3 Hydrogen peroxide (R04178, EC 1.3.3.15). Catalysed by protoporphyrinogen/coproporphyrinogen III oxidase: hemY (Nocox_29955).
Step 8: Coproporphyrin III => Fe-coproporphyrin III. Fe-coproporphyrin III + 2 H+ <=> Coproporphyrin III + Fe2+ (R11329, EC 4.99.1.9). Catalysed by protoporphyrin/coproporphyrin ferrochelatase: hemH (Nocox_30355).
Step 9: Fe-coproporphyrin III => Heme. Fe-coproporphyrin III + 2 Hydrogen peroxide <=> Heme + 2 CO2 + 4 H2O (R11522, EC 1.3.98.5). Catalysed by hydrogen peroxide-dependent heme synthase: Nocox_29950.

Siroheme biosynthesis, glutamyl-tRNA => siroheme (module M00846, complete in this genome)
Step 1: L-Glutamyl-tRNA(Glu) => (S)-4-Amino-5-oxopentanoate. Reaction R04109 (hemA1), as in step 1 of module M00926.
Step 2: (S)-4-Amino-5-oxopentanoate => 5-Aminolevulinate. Reaction R02272 (hemL, fumI), as in step 2 of module M00926.
Step 3: 5-Aminolevulinate => Porphobilinogen. Reaction R00036 (hemB), as in step 3 of module M00926.
Step 4: Porphobilinogen => Hydroxymethylbilane. Reaction R00084 (hemC), as in step 4 of module M00926.
Step 5: Hydroxymethylbilane => Uroporphyrinogen III. Reaction R03165 (Nocox_26215, nasF), as in step 5 of module M00926.
Step 6: Uroporphyrinogen III => Precorrin 2. 2 S-Adenosyl-L-methionine + Uroporphyrinogen III <=> 2 S-Adenosyl-L-homocysteine + Precorrin 2 (R03194, EC 2.1.1.107). Catalysed by uroporphyrin-III C-methyltransferase / precorrin-2 dehydrogenase / sirohydrochlorin ferrochelatase: cysG (Nocox_32400); uroporphyrinogen III methyltransferase / synthase: nasF.
Step 7: Precorrin 2 => Sirohydrochlorin. Precorrin 2 + NAD+ <=> Sirohydrochlorin + NADH + H+ (R03947, EC 1.3.1.76). Catalysed by uroporphyrin-III C-methyltransferase / precorrin-2 dehydrogenase / sirohydrochlorin ferrochelatase: cysG.
Step 8: Sirohydrochlorin => Siroheme. Siroheme + 2 H+ <=> Fe2+ + Sirohydrochlorin (R02864, EC 4.99.1.4). Catalysed by uroporphyrin-III C-methyltransferase / precorrin-2 dehydrogenase / sirohydrochlorin ferrochelatase: cysG.

Pyrimidine ribonucleotide biosynthesis, UMP => UDP/UTP,CDP/CTP (module M00052, complete in this genome)
Step 1: UMP <=> UDP. ATP + UMP <=> ADP + UDP (R00158, EC 2.7.4.22). Catalysed by uridylate kinase: pyrH (Nocox_08930).
Step 2: UDP <=> UTP. ATP + UDP <=> ADP + UTP (R00156, EC 2.7.4.6). Catalysed by nucleoside-diphosphate kinase: ndk (Nocox_31990).
Step 3: UTP => CTP. ATP + UTP + Ammonia <=> ADP + Orthophosphate + CTP (R00571, EC 6.3.4.2). Catalysed by CTP synthase: pyrG1 (Nocox_15980). Alternatively: ATP + UTP + L-Glutamine + H2O <=> ADP + Orthophosphate + CTP + L-Glutamate (R00573, EC 6.3.4.2). Catalysed by CTP synthase: pyrG1.
Step 4: CTP <=> CDP. ATP + CDP <=> ADP + CTP (R00570, EC 2.7.4.6). Catalysed by nucleoside-diphosphate kinase: ndk.

Pantothenate biosynthesis, valine/L-aspartate => pantothenate (module M00119, complete in this genome)
Step 1: L-Valine <=> 3-Methyl-2-oxobutanoic acid. L-Valine + 2-Oxoglutarate <=> 3-Methyl-2-oxobutanoic acid + L-Glutamate (R01214, EC 2.6.1.42). Catalysed by branched-chain amino acid aminotransferase: ilvE1 (Nocox_27595), ilvE2 (Nocox_27760), ilvE3 (Nocox_35095).
Step 2: 3-Methyl-2-oxobutanoic acid => 2-Dehydropantoate. 5,10-Methylenetetrahydrofolate + 3-Methyl-2-oxobutanoic acid + H2O <=> Tetrahydrofolate + 2-Dehydropantoate (R01226, EC 2.1.2.11). Catalysed by 3-methyl-2-oxobutanoate hydroxymethyltransferase: panB (Nocox_14205).
Step 3: 2-Dehydropantoate => (R)-Pantoate. (R)-Pantoate + NADP+ <=> 2-Dehydropantoate + NADPH + H+ (R02472, EC 1.1.1.169). Catalysed by 2-dehydropantoate 2-reductase: Nocox_11085.
Step 4: New starting compound: L-Aspartate => beta-Alanine. L-Aspartate <=> beta-Alanine + CO2 (R00489, EC 4.1.1.11). Catalysed by aspartate 1-decarboxylase: panD (Nocox_19970).
Step 5: (R)-Pantoate + beta-Alanine => Pantothenate. ATP + (R)-Pantoate + beta-Alanine <=> AMP + Diphosphate + Pantothenate (R02473, EC 6.3.2.1). Catalysed by pantoate--beta-alanine ligase: panC (Nocox_40975).

Coenzyme A biosynthesis, pantothenate => CoA (module M00120, complete in this genome)
Step 1: Pantothenate => D-4'-Phosphopantothenate. ATP + Pantothenate <=> ADP + D-4'-Phosphopantothenate (R03018, EC 2.7.1.33). Catalysed by type I pantothenate kinase: coaA (Nocox_04460); type III pantothenate kinase: coaX (Nocox_40965).
Step 2: D-4'-Phosphopantothenate => (R)-4'-Phosphopantothenoyl-L-cysteine. CTP + D-4'-Phosphopantothenate + L-Cysteine <=> CMP + Diphosphate + (R)-4'-Phosphopantothenoyl-L-cysteine (R04231, EC 6.3.2.5). Catalysed by phosphopantothenoylcysteine decarboxylase / phosphopantothenate---cysteine ligase: coaBC (Nocox_15130).
Step 3: (R)-4'-Phosphopantothenoyl-L-cysteine => Pantetheine 4'-phosphate. (R)-4'-Phosphopantothenoyl-L-cysteine <=> Pantetheine 4'-phosphate + CO2 (R03269, EC 4.1.1.36). Catalysed by phosphopantothenoylcysteine decarboxylase / phosphopantothenate---cysteine ligase: coaBC.
Step 4: Pantetheine 4'-phosphate => Dephospho-CoA. ATP + Pantetheine 4'-phosphate <=> Diphosphate + Dephospho-CoA (R03035, EC 2.7.7.3). Catalysed by pantetheine-phosphate adenylyltransferase: coaD (Nocox_34920).
Step 5: Dephospho-CoA => CoA. ATP + Dephospho-CoA <=> ADP + CoA (R00130, EC 2.7.1.24). Catalysed by dephospho-CoA kinase: coaE (Nocox_15820).

Adenine ribonucleotide biosynthesis, IMP => ADP,ATP (module M00049, complete in this genome)
Step 1: IMP => N6-(1,2-Dicarboxyethyl)-AMP. GTP + IMP + L-Aspartate <=> GDP + Orthophosphate + N6-(1,2-Dicarboxyethyl)-AMP (R01135, EC 6.3.4.4). Catalysed by adenylosuccinate synthase: purA (Nocox_01280).
Step 2: N6-(1,2-Dicarboxyethyl)-AMP => AMP. N6-(1,2-Dicarboxyethyl)-AMP <=> Fumarate + AMP (R01083, EC 4.3.2.2). Catalysed by adenylosuccinate lyase: purB (Nocox_21590).
Step 3: AMP => ADP. ATP + AMP <=> 2 ADP (R00127, EC 2.7.4.3). Catalysed by adenylate kinase: adk1 (Nocox_04340), adk2 (Nocox_11380).
Step 4: ADP => ATP. ATP + NDP <=> ADP + Nucleoside triphosphate (R00331, EC 2.7.4.6). Catalysed by nucleoside-diphosphate kinase: ndk.

Lipoic acid biosynthesis, plants and bacteria, octanoyl-ACP => dihydrolipoyl-E2/H (module M00881, complete in this genome)
Step 1: Octanoyl-[acp] => [Lipoyl-carrier protein E2]-N6-octanoyl-L-lysine. Octanoyl-[acp] + Lipoyl-carrier protein E2 <=> [Lipoyl-carrier protein E2]-N6-octanoyl-L-lysine + Acyl-carrier protein (R12427, EC 2.3.1.181). Catalysed by lipoyl(octanoyl) transferase: lipB1 (Nocox_03050), lipB2 (Nocox_14450).
Step 2: [Lipoyl-carrier protein E2]-N6-octanoyl-L-lysine => Enzyme N6-(dihydrolipoyl)lysine. [Lipoyl-carrier protein E2]-N6-octanoyl-L-lysine + [Fe-S] cluster scaffold protein carrying a [4Fe-4S]2+ cluster + 2 S-Adenosyl-L-methionine + 2 Reduced [2Fe-2S] ferredoxin + 8 H+ <=> Enzyme N6-(dihydrolipoyl)lysine + [Fe-S] cluster scaffold protein + 2 Hydrogen sulfide + 4 Fe2+ + 2 L-Methionine + 2 5'-Deoxyadenosine + 2 Oxidized [2Fe-2S] ferredoxin (R12423, EC 2.8.1.8). Catalysed by lipoyl synthase: lipA (Nocox_14440).
Step 3: From the substrate of step 1: Octanoyl-[acp] => [Glycine cleavage system H]-N6-octanoyl-L-lysine. Octanoyl-[acp] + Glycine cleavage system H <=> [Glycine cleavage system H]-N6-octanoyl-L-lysine + Acyl-carrier protein (R12428, EC 2.3.1.181). Catalysed by lipoyl(octanoyl) transferase: lipB1, lipB2.
Step 4: [Glycine cleavage system H]-N6-octanoyl-L-lysine => Dihydrolipoylprotein. [Glycine cleavage system H]-N6-octanoyl-L-lysine + [Fe-S] cluster scaffold protein carrying a [4Fe-4S]2+ cluster + 2 S-Adenosyl-L-methionine + 2 Reduced [2Fe-2S] ferredoxin + 8 H+ <=> Dihydrolipoylprotein + [Fe-S] cluster scaffold protein + 2 Hydrogen sulfide + 4 Fe2+ + 2 L-Methionine + 2 5'-Deoxyadenosine + 2 Oxidized [2Fe-2S] ferredoxin (R12424, EC 2.8.1.8). Catalysed by lipoyl synthase: lipA.

Heme biosynthesis, plants and bacteria, glutamate => heme (module M00121, partly present)
Step 1: L-Glutamate => L-Glutamyl-tRNA(Glu). tRNA(Glu) + L-Glutamate + ATP <=> L-Glutamyl-tRNA(Glu) + Diphosphate + AMP (R05578, EC 6.1.1.17). Catalysed by glutamyl-tRNA synthetase: gltX (Nocox_35060).
Step 2: L-Glutamyl-tRNA(Glu) => (S)-4-Amino-5-oxopentanoate. Reaction R04109 (hemA1), as in step 1 of module M00926.
Step 3: (S)-4-Amino-5-oxopentanoate => 5-Aminolevulinate. Reaction R02272 (hemL, fumI), as in step 2 of module M00926.
Step 4: 5-Aminolevulinate => Porphobilinogen. Reaction R00036 (hemB), as in step 3 of module M00926.
Step 5: Porphobilinogen => Hydroxymethylbilane. Reaction R00084 (hemC), as in step 4 of module M00926.
Step 6: Hydroxymethylbilane => Uroporphyrinogen III. Reaction R03165 (Nocox_26215, nasF), as in step 5 of module M00926.
Step 7: Uroporphyrinogen III => Coproporphyrinogen III. Reaction R03197 (hemE), as in step 6 of module M00926.
Step 8: Coproporphyrinogen III => Protoporphyrinogen IX. Reaction R03220 or R06895. No gene is listed for this step.
Step 9: Protoporphyrinogen IX => Protoporphyrin. Protoporphyrinogen IX + 3 Oxygen <=> Protoporphyrin + 3 Hydrogen peroxide (R03222, EC 1.3.3.4). Catalysed by protoporphyrinogen/coproporphyrinogen III oxidase: hemY.
Step 10: Protoporphyrin => Heme. Protoporphyrin + Fe2+ <=> Heme + 2 H+ (R00310, EC 4.98.1.1). Catalysed by protoporphyrin/coproporphyrin ferrochelatase: hemH.

Riboflavin biosynthesis, plants and bacteria, GTP => riboflavin/FMN/FAD (module M00125, partly present)
Step 1: GTP => 2,5-Diamino-6-(5-phospho-D-ribosylamino)pyrimidin-4(3H)-one. GTP + 4 H2O <=> Formate + 2,5-Diamino-6-(5-phospho-D-ribosylamino)pyrimidin-4(3H)-one + 2 Orthophosphate (R00425, EC 3.5.4.25). Catalysed by 3,4-dihydroxy 2-butanone 4-phosphate synthase / GTP cyclohydrolase II: ribBA (Nocox_15200).
Step 2: 2,5-Diamino-6-(5-phospho-D-ribosylamino)pyrimidin-4(3H)-one => 5-Amino-6-(5'-phosphoribosylamino)uracil. 2,5-Diamino-6-(5-phospho-D-ribosylamino)pyrimidin-4(3H)-one + H2O <=> 5-Amino-6-(5'-phosphoribosylamino)uracil + Ammonia (R03459, EC 3.5.4.26). Catalysed by diaminohydroxyphosphoribosylaminopyrimidine deaminase / 5-amino-6-(5-phosphoribosylamino)uracil reductase: ribD1 (Nocox_15185).
Step 3: 5-Amino-6-(5'-phosphoribosylamino)uracil => 5-Amino-6-(5'-phospho-D-ribitylamino)uracil. 5-Amino-6-(5'-phospho-D-ribitylamino)uracil + NADP+ <=> 5-Amino-6-(5'-phosphoribosylamino)uracil + NADPH + H+ (R03458, EC 1.1.1.193). Catalysed by diaminohydroxyphosphoribosylaminopyrimidine deaminase / 5-amino-6-(5-phosphoribosylamino)uracil reductase: ribD1.
Step 4: 5-Amino-6-(5'-phospho-D-ribitylamino)uracil => 5-Amino-6-(1-D-ribitylamino)uracil. Reaction R07280. No gene is listed for this step.
Step 5: New starting compound: D-Ribulose 5-phosphate => L-3,4-Dihydroxybutan-2-one 4-phosphate. D-Ribulose 5-phosphate <=> L-3,4-Dihydroxybutan-2-one 4-phosphate + Formate (R07281, EC 4.1.99.12). Catalysed by 3,4-dihydroxy 2-butanone 4-phosphate synthase / GTP cyclohydrolase II: ribBA.
Step 6: 5-Amino-6-(1-D-ribitylamino)uracil + L-3,4-Dihydroxybutan-2-one 4-phosphate => 6,7-Dimethyl-8-(D-ribityl)lumazine. 5-Amino-6-(1-D-ribitylamino)uracil + L-3,4-Dihydroxybutan-2-one 4-phosphate <=> 6,7-Dimethyl-8-(D-ribityl)lumazine + 2 H2O + Orthophosphate (R04457, EC 2.5.1.78). Catalysed by 6,7-dimethyl-8-ribityllumazine synthase: ribH (Nocox_15210).
Step 7: 6,7-Dimethyl-8-(D-ribityl)lumazine => Riboflavin. 2 6,7-Dimethyl-8-(D-ribityl)lumazine <=> Riboflavin + 5-Amino-6-(1-D-ribitylamino)uracil (R00066, EC 2.5.1.9). Catalysed by riboflavin synthase: ribE (Nocox_15190).
Step 8: Riboflavin => FMN. ATP + Riboflavin <=> ADP + FMN (R00549, EC 2.7.1.26). Catalysed by riboflavin kinase / FMN adenylyltransferase: ribF (Nocox_09970).
Step 9: FMN => FAD. ATP + FMN <=> Diphosphate + FAD (R00161, EC 2.7.7.2). Catalysed by riboflavin kinase / FMN adenylyltransferase: ribF.

De novo pyrimidine biosynthesis, glutamine (+ PRPP) => UMP (module M00051, partly present)
Step 1: L-Glutamine => Carbamoyl phosphate. 2 ATP + L-Glutamine + HCO3- + H2O <=> 2 ADP + Orthophosphate + L-Glutamate + Carbamoyl phosphate (R00575, EC 6.3.5.5). Catalysed by carbamoyl-phosphate synthase large subunit: carB2 (Nocox_15095); carbamoyl-phosphate synthase small subunit: carA2 (Nocox_15090).
Step 2: Carbamoyl phosphate => N-Carbamoyl-L-aspartate. Carbamoyl phosphate + L-Aspartate <=> Orthophosphate + N-Carbamoyl-L-aspartate (R01397, EC 2.1.3.2). Catalysed by aspartate carbamoyltransferase catalytic subunit: pyrB (Nocox_15080).
Step 3: N-Carbamoyl-L-aspartate => (S)-Dihydroorotate. (S)-Dihydroorotate + H2O <=> N-Carbamoyl-L-aspartate (R01993, EC 3.5.2.3). Catalysed by dihydroorotase: pyrC1 (Nocox_15085), dan2 (Nocox_33485).
Step 4: (S)-Dihydroorotate => Orotate. (S)-Dihydroorotate + Quinone <=> Orotate + Hydroquinone (R01868, EC 1.3.5.2). Catalysed by dihydroorotate dehydrogenase: pyrD2 (Nocox_39490). Alternatively: (S)-Dihydroorotate + NAD+ <=> Orotate + H+ + NADH (R01869, EC 1.3.1.14). Catalysed by dihydroorotate dehydrogenase electron transfer subunit: pyrK (Nocox_15100); dihydroorotate dehydrogenase (NAD+) catalytic subunit: pyrD1 (Nocox_15105).
Step 5: Orotate + 5-Phospho-alpha-D-ribose 1-diphosphate => Orotidine 5'-phosphate. Orotidine 5'-phosphate + Diphosphate <=> Orotate + 5-Phospho-alpha-D-ribose 1-diphosphate (R01870, EC 2.4.2.10). Catalysed by orotate phosphoribosyltransferase: pyrE (Nocox_01305).
Step 6: Orotidine 5'-phosphate => UMP. Orotidine 5'-phosphate <=> UMP + CO2 (R00965, EC 4.1.1.23). Catalysed by orotidine-5'-phosphate decarboxylase: pyrF (Nocox_15110), Nocox_27910.

Menaquinone biosynthesis, chorismate (+ polyprenyl-PP) => menaquinol (module M00116, partly present)
Step 1: Chorismate <=> Isochorismate (R01717, EC 5.4.4.2). Catalysed by menaquinone-specific isochorismate synthase: dhbC (Nocox_25825).
Step 2: Isochorismate => 2-Succinyl-5-enolpyruvyl-6-hydroxy-3-cyclohexene-1-carboxylate. Isochorismate + 2-Oxoglutarate <=> 2-Succinyl-5-enolpyruvyl-6-hydroxy-3-cyclohexene-1-carboxylate + CO2 (R08165, EC 2.2.1.9). Catalysed by 2-succinyl-5-enolpyruvyl-6-hydroxy-3-cyclohexene-1-carboxylate synthase: menD (Nocox_18975).
Step 3: 2-Succinyl-5-enolpyruvyl-6-hydroxy-3-cyclohexene-1-carboxylate => (1R,6R)-6-Hydroxy-2-succinylcyclohexa-2,4-diene-1-carboxylate. Reaction R08166. No gene is listed for this step.
Step 4: (1R,6R)-6-Hydroxy-2-succinylcyclohexa-2,4-diene-1-carboxylate => 2-Succinylbenzoate. 2-Succinylbenzoate + H2O <=> (1R,6R)-6-Hydroxy-2-succinylcyclohexa-2,4-diene-1-carboxylate (R04031, EC 4.2.1.113). Catalysed by o-succinylbenzoate synthase: menC1 (Nocox_18330), ykfB (Nocox_18970), menC2 (Nocox_29200).
Step 5: 2-Succinylbenzoate => 2-Succinylbenzoyl-CoA. ATP + 2-Succinylbenzoate + CoA <=> AMP + Diphosphate + 2-Succinylbenzoyl-CoA (R04030, EC 6.2.1.26). Catalysed by o-succinylbenzoate---CoA ligase: menE (Nocox_18965).
Step 6: 2-Succinylbenzoyl-CoA => 1,4-Dihydroxy-2-naphthoyl-CoA. 2-Succinylbenzoyl-CoA <=> 1,4-Dihydroxy-2-naphthoyl-CoA + H2O (R07263, EC 4.1.3.36). Catalysed by naphthoate synthase: menB (Nocox_41890).
Step 7: 1,4-Dihydroxy-2-naphthoyl-CoA => 1,4-Dihydroxy-2-naphthoate. Reaction R07262. No gene is listed for this step.
Step 8: 1,4-Dihydroxy-2-naphthoate + all-trans-Polyprenyl diphosphate => Demethylmenaquinol. all-trans-Polyprenyl diphosphate + 1,4-Dihydroxy-2-naphthoate <=> Demethylmenaquinol + Diphosphate + CO2 (R10757, EC 2.5.1.74). Catalysed by 1,4-dihydroxy-2-naphthoate polyprenyltransferase: menA (Nocox_10040).
Step 9: Demethylmenaquinol => Menaquinol. Demethylmenaquinol + S-Adenosyl-L-methionine <=> Menaquinol + S-Adenosyl-L-homocysteine (R09736, EC 2.1.1.163). Catalysed by demethylmenaquinone methyltransferase / 2-methoxy-6-polyprenyl-1,4-benzoquinol methylase: ubiE1 (Nocox_02095).

Pimeloyl-ACP biosynthesis, BioC-BioH pathway, malonyl-ACP => pimeloyl-ACP (module M00572, partly present)
Step 1: Malonyl-[acyl-carrier protein] => Malonyl-[acp] methyl ester. Reaction R09543. No gene is listed for this step.
Step 2: Malonyl-[acp] methyl ester => 3-Ketoglutaryl-[acp] methyl ester. Malonyl-[acp] methyl ester + Malonyl-[acyl-carrier protein] <=> 3-Ketoglutaryl-[acp] methyl ester + CO2 + Acyl-carrier protein (R10115, EC 2.3.1.179). Catalysed by 3-oxoacyl-[acyl-carrier-protein] synthase II: fabF1 (Nocox_12420), fabF2 (Nocox_25545), fabF3 (Nocox_31035), Nocox_37275.
Step 3: 3-Ketoglutaryl-[acp] methyl ester => 3-Hydroxyglutaryl-[acp] methyl ester. 3-Ketoglutaryl-[acp] methyl ester + NADPH + H+ <=> 3-Hydroxyglutaryl-[acp] methyl ester + NADP+ (R10116, EC 1.1.1.100). Catalysed by 3-oxoacyl-[acyl-carrier protein] reductase: fabG1 (Nocox_03145), fabG4 (Nocox_04735), fabG9 (Nocox_09645), fabG10 (Nocox_09820), fabG12 (Nocox_12770), fabG13 (Nocox_12815), fabG15 (Nocox_13490), fabG17 (Nocox_17970), fabG20 (Nocox_20910), fabG21 (Nocox_20920), fabG23 (Nocox_25565), fabG24 (Nocox_26325), fabG25 (Nocox_27725), ped (Nocox_31515), bdcA1 (Nocox_32115), bdcA2 (Nocox_32160), fabG27 (Nocox_38225).
